One subsystem of Path2Models BMID000000141599, a genome-scale metabolic model of Ailuropoda melanoleuca: 18 reactions and 54 genes.
The model assigns no subsystems; reactions are grouped by the KEGG pathway of their KEGG reaction, so a group may be only a fragment of its pathway. Arrows are two-way because the pipeline did not curate directions.

1. ATP:(R)-glycerate 3-phosphotransferase, EC 2.7.1.31
   H(+) + 3-phospho-D-glycerate + ADP <=> D-glycerate + ATP  (intracellular)
   Genes: GLYCTK
   KEGG R01514

2. D-Glyceraldehyde:NAD+ oxidoreductase, EC 1.2.1.3
   H2O + D-glyceraldehyde + NAD(+) <=> 2 H(+) + NADH(2-) + D-glycerate  (intracellular)
   Genes: ALDH1B1 or ALDH7A1 or ALDH9A1 or ALDH2 or ALDH3A2
   KEGG R01752

3. Glycerol:NAD+ oxidoreductase, EC 1.1.1.1, 1.1.1.2, 1.1.1.21, 1.1.1.6, 1.1.1.72
   H(+) + NADH(2-) + D-glyceraldehyde <=> NAD(+) + alditol  (intracellular)
   Genes: AKR1B1
   KEGG R01036

4. 1-acylglycerol acylhydrolase, EC 3.1.1.23, 3.1.1.79
   H2O + a monoacylglycerol <=> H(+) + fatty acid anion + alditol  (intracellular)
   Genes: MGLL
   KEGG R01351, R07293

5. triacylglycerol acylhydrolase, EC 3.1.1.3, 3.1.1.34, 3.1.1.79
   H2O + a triacylglycerol <=> H(+) + 1,2-diacyl-sn-glycerol + fatty acid anion  (intracellular)
   Genes: PNPLA2 or LOC100469736 or PNLIPRP1 or LOC100471180 or PNLIP or CEL or PNLIPRP3 or PNPLA3 or LIPC or LIPG or DGAT2 or DGAT1 or MOGAT3
   KEGG R01369, R02250

6. acyl-CoA:1,2-diacyl-sn-glycerol O-acyltransferase, EC 2.3.1.20
   CoA + a triacylglycerol <=> acyl-CoA + 1,2-diacyl-sn-glycerol  (intracellular)
   Genes: DGAT2 or DGAT1 or MOGAT3 or PNPLA2 or LOC100469736 or PNLIPRP1 or LOC100471180 or PNLIP or CEL or PNLIPRP3 or PNPLA3 or LIPC or LIPG
   KEGG R02251

7. 1,2-diacyl-sn-glycerol 3-phosphate phosphohydrolase, EC 3.1.3.4, 3.1.3.81
   1,2-diacyl-sn-glycerol + phosphate <=> a 1,2-diacylglycerol-3-phosphate + H2O  (intracellular)
   Genes: LPIN1 or LPIN2 or PLPP2 or PLPP1 or LPIN3 or PLPP3 or DGKD or DGKI or DGKA or DGKZ or DGKG or DGKE or DGKH or DGKQ or DGKB
   KEGG R02239

8. acyl-CoA:1-acyl-sn-glycerol-3-phosphate 2-O-acyltransferase, EC 2.3.1.51
   a 1,2-diacylglycerol-3-phosphate + CoA <=> 1-acyl-sn-glycerol 3-phosphate + acyl-CoA  (intracellular)
   Genes: AGPAT4 or AGPAT2 or LCLAT1 or AGPAT1 or AGPAT3 or MBOAT2 or MBOAT1
   KEGG R02241

9. ATP:acylglycerol 3-phosphotransferase, EC 2.7.1.94
   H(+) + 1-acyl-sn-glycerol 3-phosphate + ADP <=> a monoacylglycerol + ATP  (intracellular)
   Genes: AGK
   KEGG R02757, R03754

10. 1,2-diacyl-sn-glycerol acylhydrolase, EC 3.1.1.-, 3.1.1.3, 3.1.1.79
   H2O + 1,2-diacyl-sn-glycerol <=> H(+) + a monoacylglycerol + fatty acid anion  (intracellular)
   Genes: PNPLA2 or LOC100469736 or PNLIPRP1 or LOC100471180 or PNLIP or CEL or PNLIPRP3 or PNPLA3 or LIPC or LIPG
   KEGG R02687, R05209

11. Glycerol acylhydrolase, EC 3.1.1.34
   a triacylglycerol <=> fatty acid anion + alditol  (intracellular)
   Genes: LPL
   KEGG R01350

12. ATP:glycerol 3-phosphotransferase, EC 2.7.1.30
   H(+) + sn-glycerol 3-phosphate(2-) + ADP <=> ATP + alditol  (intracellular)
   Genes: GK2 or GK
   KEGG R00847

13. Glycerol:NADP+ oxidoreductase, EC 1.1.1.1, 1.1.1.2, 1.1.1.21, 1.1.1.72
   H(+) + D-glyceraldehyde + NADPH <=> NADP(+) + alditol  (intracellular)
   Genes: AKR1B1 or AKR1A1
   KEGG R01041

14. sn-glycerol-3-phosphate phosphohydrolase, EC 3.1.3.21
   H2O + sn-glycerol 3-phosphate(2-) <=> alditol + phosphate  (intracellular)
   Genes: GK2 or GK
   KEGG R00841

15. acyl-CoA:sn-glycerol-3-phosphate 1-O-acyltransferase, EC 2.3.1.15
   CoA + 1-acyl-sn-glycerol 3-phosphate <=> acyl-CoA + sn-glycerol 3-phosphate(2-)  (intracellular)
   Genes: GPAT3 or GPAM or GPAT2 or GPAT4
   KEGG R00851

16. ATP:1,2-diacylglycerol 3-phosphotransferase, EC 2.7.1.107
   H(+) + a 1,2-diacylglycerol-3-phosphate + ADP <=> ATP + 1,2-diacyl-sn-glycerol  (intracellular)
   Genes: DGKD or DGKI or DGKA or DGKZ or DGKG or DGKE or DGKH or DGKQ or DGKB or LPIN1 or LPIN2 or PLPP2 or PLPP1 or LPIN3 or PLPP3
   KEGG R02240

17. ATP:glycerone phosphotransferase, EC 2.7.1.29
   H(+) + ADP + glycerone phosphate <=> ATP + glycerone  (intracellular)
   Genes: TKFC
   KEGG R01011

18. Digalactosyl-diacylglycerol galactohydrolase, EC 3.2.1.22
   3-[alpha-D-galactosyl-(1->6)-beta-D-galactosyl]-1,2-diacyl-sn-glycerol + H2O <=> D-galactopyranose + 1,2-diacyl-3-beta-D-galactosyl-sn-glycerol  (intracellular)
   Genes: GLA
   KEGG R04470

Genes: GLYCTK, PNPLA2, LOC100469736, PNLIPRP1, LOC100471180, PNLIP, CEL, PNLIPRP3, PNPLA3, LIPC, LIPG, DGAT2, DGAT1, MOGAT3, LPIN1, LPIN2, PLPP2, PLPP1, LPIN3, PLPP3, DGKD, DGKI, DGKA, DGKZ, DGKG, DGKE, DGKH, DGKQ, DGKB, AGPAT4, AGPAT2, LCLAT1, AGPAT1, AGPAT3, MBOAT2, MBOAT1, AGK, MGLL, GPAT3, GPAM, GPAT2, GPAT4, TKFC, GK2, GK, AKR1B1, AKR1A1, ALDH1B1, ALDH7A1, ALDH9A1, ALDH2, ALDH3A2, LPL, GLA

Subsystem: Glycerolipid metabolism